Zeatin biosynthesis in Bacillus thuringiensis HD-789
Subsystem of Path2Models BMID000000142206, a genome-scale metabolic model of Bacillus thuringiensis HD-789. It holds 1 reaction and 1 gene.
The model assigns no subsystems; reactions are grouped by the KEGG pathway of their KEGG reaction, so a group may be only a fragment of its pathway. Arrows are two-way because the pipeline did not curate directions.

reaction | equation | compartment | EC | gene rule | PMID
MNXR59223_i: delta2-isopentenyl-diphosphate:tRNA isopentenyltransferase | Dimethylallyl diphosphate + polynucleotide <-> diphosphate(3-) + tRNA containing 6-isopentenyladenosine | intracellular | 2.5.1.75, 2.5.1.8 | BTF1_16610 | -